Lysine degradation in an organism or community that the file does not name
Subsystem of 1121308.8.PATRIC.KEGGprot.bhi (csbl/cdifficile_diet_interactions), a genome-scale metabolic model of an organism or community that the file does not name. It holds 4 reactions and 4 genes.
The model file names no subsystems; reactions are grouped by the subsystem or pathway that their identifiers have in BiGG, VMH, KEGG or MetaCyc, so a group may be only a fragment of its pathway.
The model names genes by KEGG entries, such as tli:Tlie_1391. These are probably homologs, not this organism's own genes.

1. L-Lysine 2,3-aminomutase, EC 5.4.3.2
   L-Lysine <-> L-beta-Lysine  (cytosol)
   Genes: tli:Tlie_1391

2. 2,5-Diaminohexanoate:NAD+ oxidoreductase (deaminating), EC 1.4.1.12
   2,5-Diaminohexanoate + H2O + NAD <-> 2-Amino-5-oxohexanoate + NADH + NH3 + H+  (cytosol)
   Genes: cdf:CD630_04420

3. 2,5-Diaminohexanoate:NADP+ oxidoreductase (deaminating), EC 1.4.1.12
   H2O + NADP + 2,5-Diaminohexanoate <-> NADPH + NH3 + H+ + 2-Amino-5-oxohexanoate  (cytosol)
   Genes: cdf:CD630_04420

4. Butanoyl-CoA:acetoacetate CoA-transferase, EC 2.8.3.9
   Butyryl-CoA + Acetoacetate <-> Butyrate + Acetoacetyl-CoA  (cytosol)
   Genes: cdc:CD196_2518 or cdf:CD630_26780

Genes: tli:Tlie_1391, cdf:CD630_04420, cdc:CD196_2518, cdf:CD630_26780